One subsystem of The Consensus Genome-Scale Metabolic Model of Yeast (hongzhonglu/digital_cell_course), a genome-scale metabolic model of Saccharomyces cerevisiae S288C: 14 reactions and 12 genes.

- H2O + indol-3-ylacetaldehyde + NAD → 2 H+ + indole-3-acetate + NADH in the mitochondrion. aldehyde dehydrogenase (indole-3-acetaldehyde, NAD) (EC 1.2.1.5), encoded by ALD4.
- H2O + indol-3-ylacetaldehyde + NADP(+) → 2 H+ + indole-3-acetate + NADPH in the mitochondrion. aldehyde dehydrogenase (indole-3-acetaldehyde, NADP) (EC 1.2.1.5), encoded by ALD5 or ALD4. PMID 9675847.
- H+ + indole-3-pyruvate → CO2 + indol-3-ylacetaldehyde in the cytoplasm. indole-3-pyruvate decarboxylase (EC 4.1.1.-, 4.1.1.1, 4.1.1.43, 4.1.1.74), encoded by PDC6 or PDC1 or PDC5. PMID 12902239.
- H2O + indol-3-ylacetaldehyde + NADP(+) → 2 H+ + indole-3-acetate + NADPH in the cytoplasm. aldehyde dehydrogenase (indole-3-acetaldehyde, NADP) (EC 1.2.1.4), encoded by ALD6.
- H2O + indol-3-ylacetaldehyde + NAD → 2 H+ + indole-3-acetate + NADH in the cytoplasm. Indole-3-acetaldehyde:NAD+ oxidoreductase (EC 1.2.1.3), encoded by HFD1. added after new annotation (PR #142)
- L-tryptophan + oxygen → N-formyl-L-kynurenine in the cytoplasm. L-tryptophan:oxygen 2,3-oxidoreductase (decyclizing) (EC 1.13.11.52), encoded by BNA2. PMID 12062417.
- H2O + N-formyl-L-kynurenine → formate + H+ + L-kynurenine in the cytoplasm. N-formyl-L-kynurenine amidohydrolase (EC 3.5.1.9), encoded by BNA7. PMID 18205391.
- H2O + L-kynurenine → anthranilate + H+ + L-alanine in the cytoplasm. kynureninase (EC 3.7.1.3), encoded by BNA5. PMID 12062417.
- H+ + L-kynurenine + NADPH + oxygen → 3-hydroxy-L-kynurenine + H2O + NADP(+) in the cytoplasm. kynurenine 3-monooxygenase (EC 1.14.13.9), encoded by BNA4. PMID 12062417.
- 3-hydroxy-L-kynurenine + H2O → 3-hydroxyanthranilate + H+ + L-alanine in the cytoplasm. 3-hydroxy-L-kynurenine hydrolase (EC 3.7.1.3), encoded by BNA5. model.S(601,40) curated (PR #222)
- 3-hydroxyanthranilate + oxygen → 2-amino-3-carboxymuconate-6-semialdehyde in the cytoplasm. 3-hydroxyanthranilate 3,4-dioxygenase (EC 1.13.11.6), encoded by BNA1. PMID 9539135. KEGG ID curated (PR #220) | model.S(601,42) curated (PR #222)
- 2-amino-3-carboxymuconate-6-semialdehyde → H+ + H2O + quinolinate in the cytoplasm. spontaneous 2-amino-3-carboxymuconate-6-semialdehyde to quinolinate, no gene assigned. PMID 18205391. model.S(601,849) curated (PR #222)
- 2 H+ + NADPH + kynurenic acid → H2O + NADP(+) + quinaldic acid in the cytoplasm. spontaneous kynurenic acid to quinaldic acid, no gene assigned. PMID 18205391. MetaNetX ID curated (PR #220) | KEGG ID curated (PR #220) | model.S(951,848) curated (PR #222) | model.S(955,848) curated (PR #222) | model.S(610,848) curated (PR #222) | model.S(601,848) curated (PR #222)
- H2O + NAD + 5-Hydroxyindoleacetaldehyde ⇌ 2 H+ + NADH + 5-Hydroxyindoleacetate in the cytoplasm. 5-Hydroxyindoleacetaldehyde:NAD+ oxidoreductase (EC 1.2.1.3), encoded by HFD1. added after new annotation (PR #142) | model.S(601,3662) curated (PR #222)

Genes: BNA5, BNA1, ALD4, ALD6, ALD5, PDC6, PDC1, PDC5, BNA4, BNA2, BNA7, HFD1

Subsystem: Tryptophan metabolism